One subsystem of Lactobacillus pobuzihii E100301 = KCTC 13174 (Tjmoutinho/Lactobacillus), a genome-scale metabolic model of Ligilactobacillus pobuzihii E100301 = KCTC 13174: 6 reactions and 3 genes.
The model file names no subsystems; reactions are grouped by the subsystem or pathway that their identifiers have in BiGG, VMH, KEGG or MetaCyc, so a group may be only a fragment of its pathway.

1. (2S,3S)-3-hydroxy-2-methylbutanoyl-CoA:NAD+ oxidoreductase, EC 1.1.1.178, 1.1.1.35
   NAD + 2-methyl-3-hydroxy-butyryl-CoA ⇌ NADH + H+ + 2-Methylacetoacetyl-CoA  (cytosol)
   Genes: 1242253_._4_._peg_._1036 or 1242253_._4_._peg_._1036

2. acetyl-CoA:propanoyl-CoA 2-C-acetyltransferase, EC 2.3.1.16, 2.3.1.9
   Acetyl-CoA + Propionyl-CoA ⇌ CoA + 2-Methylacetoacetyl-CoA  (cytosol)
   Genes: 1242253_._4_._peg_._1732

3. L-Isoleucine:2-oxoglutarate aminotransferase, EC 2.6.1.42
   2-Oxoglutarate + L-Isoleucine ⇌ L-Glutamate + 3MOP  (cytosol)
   Genes: 1242253_._4_._peg_._1188

4. L-Valine:2-oxoglutarate aminotransferase, EC 2.6.1.42, 2.6.1.6
   2-Oxoglutarate + L-Valine ⇌ L-Glutamate + 3-Methyl-2-oxobutanoate  (cytosol)
   Genes: 1242253_._4_._peg_._1188

5. L-Leucine:2-oxoglutarate aminotransferase, EC 2.6.1.42, 2.6.1.6, 2.6.1.67
   2-Oxoglutarate + L-Leucine ⇌ L-Glutamate + 4MOP  (cytosol)
   Genes: 1242253_._4_._peg_._1188

6. (2S,3S)-3-Hydroxy-2-methylbutanoyl-CoA hydro-liase, EC 4.2.1.17
   2-methyl-3-hydroxy-butyryl-CoA → H2O + Tiglyl-CoA  (cytosol)

Subsystem: Valine, leucine and isoleucine degradation